One subsystem of AGORA2 Escherichia coli KTE237, a genome-scale metabolic model of Escherichia coli KTE237, version 2.01: 6 reactions and 8 genes.

reaction | equation | compartment | EC | gene rule | PMID
Carnityl-CoA dehydratse | L-Carnitinyl-CoA ⇌ crotonobetainyl-CoA + Water | cytosol | 4.2.1.149 | A199_RS23530 or WP_000004399.1 | -
2,3-dihydroxybenzoate adenylate synthase | 2,3-Dihydroxybenzoate + ATP + proton → (2,3-Dihydroxybenzoyl)adenylate + Diphosphate | cytosol | 2.7.7.58 | A199_RS20905 | -
Protein arginine iminohydrolase | L-Arginyl-Protein + Water + proton ⇌ Ammonium + Protein L-citrulline | cytosol | - | A199_RS21245 | -
NADPH protein-disulfide oxidoreductase | Nicotinamide adenine dinucleotide phosphate + Protein dithiol ⇌ proton + Nicotinamide adenine dinucleotide phosphate - reduced + Protein disulfide | cytosol | - | A199_RS00715 | -
triphosphoribosyl-dephospho-CoA synthase | ATP + Dephospho-CoA + proton ⇌ Adenine + 2-(5-triphosphoribosyl)-3-dephospho-CoA | cytosol | - | WP_001295473.1 or A199_RS09965 | -
Peptide-methionine thioredoxin-disulfide S-oxidoreductase | Water + Peptide-L-methionine + Oxidized thioredoxin ⇌ Peptide-L-methionine (R)-S-oxide + Reduced thioredoxin | cytosol | - | A199_RS13830 | -

Genes: A199_RS23530, WP_000004399.1, A199_RS20905, A199_RS21245, A199_RS00715, WP_001295473.1, A199_RS09965, A199_RS13830

Subsystem: Others